One subsystem of AGORA 1.03 Serratia fonticola RB-25, a genome-scale metabolic model of Serratia fonticola RB-25: 11 reactions and 19 genes.

1. 2-Hydroxybutyrate:NAD+ Oxidoreductase, EC 1.1.1.27
   2-Hydroxybutyrate + NAD+ <=> 2-Oxobutanoate + H+ + NADH  (cytosol)
   Genes: g.214943.CDS.1528

2. 2-Oxobutanoate formate lyase, EC 2.3.1, 2.3.1.54
   2-Oxobutanoate + CoA => Formate + Propanoyl-CoA  (cytosol)
   Genes: g.214943.CDS.4746 or g.214943.CDS.995 or g.214943.CDS.1681

3. 2-Methylcitrate Synthase, EC 2.3.3.5
   H2O + Oxaloacetate + Propanoyl-CoA => 2-methylcitrate(3-) + CoA + H+  (cytosol)
   Genes: g.214943.CDS.1266

4. Phosphate acetyltransferase, EC 2.3.1.222, 2.3.1.8
   phosphate + Propanoyl-CoA => CoA + Propanoyl phosphate  (cytosol)
   Genes: g.214943.CDS.176

5. Propionate kinase, EC 2.7.2.15
   ADP + Propanoyl phosphate <=> ATP + propionate  (cytosol)
   Genes: g.214943.CDS.355

6. Acetate Coenzyme A Ligase (ADP-Forming), EC 6.2.1.13
   ATP + CoA + propionate => ADP + phosphate + Propanoyl-CoA  (cytosol)
   Genes: g.214943.CDS.2268 and unknown gene

7. S 2 Methyl 3 oxopropanoyl CoA pyruvate carboxyltransferase
   (S)-methylmalonyl-CoA(5-) + pyruvate <=> Oxaloacetate + Propanoyl-CoA  (cytosol)
   Genes: g.214943.CDS.3798

8. Malonyl CoA pyruvate carboxytransferase
   Malonyl-CoA + pyruvate <=> Acetyl-CoA + Oxaloacetate  (cytosol)
   Genes: g.214943.CDS.3798

9. 3-Hydroxypropionate Dehydrogenase, EC 1.1.1.59
   3-hydroxypropionate + NAD+ <=> H+ + 3-oxopropanoate + NADH  (cytosol)
   Genes: g.214943.CDS.4334

10. 3-Oxopropanoate:NADP+ oxidoreductase (decarboxylating, CoA-acetylating)
   CoA + 3-oxopropanoate + NADP+ <=> H+ + Malonyl-CoA + NADPH  (cytosol)
   Genes: g.214943.CDS.2123 or g.214943.CDS.332

11. Acetoacetyl Coenzyme A:Acetate Coa-Transferase, EC 6.2.1.16
   acetoacetate + ATP + CoA => Acetoacetyl-CoA + AMP + Diphosphate  (cytosol)
   Genes: (g.214943.CDS.961 or g.214943.CDS.243 or g.214943.CDS.814 or g.214943.CDS.3737 or g.214943.CDS.775 or g.214943.CDS.380 or g.214943.CDS.3384) and unknown gene

Genes: g.214943.CDS.1528, g.214943.CDS.4334, g.214943.CDS.961, g.214943.CDS.243, g.214943.CDS.814, g.214943.CDS.3737, g.214943.CDS.775, g.214943.CDS.380, g.214943.CDS.3384, g.214943.CDS.2268, g.214943.CDS.3798, g.214943.CDS.1266, g.214943.CDS.2123, g.214943.CDS.332, g.214943.CDS.4746, g.214943.CDS.995, g.214943.CDS.1681, g.214943.CDS.355, g.214943.CDS.176

Subsystem: Propanoate metabolism